Path2Models BMID000000141013: C5-Branched dibasic acid metabolism
Organism: Yersinia pestis bv. Antiqua (strain Antiqua)
6 reactions and 18 genes.
The model assigns no subsystems; reactions are grouped by the KEGG pathway of their KEGG reaction, so a group may be only a fragment of its pathway. Arrows are two-way because the pipeline did not curate directions.

- H2O + citraconate(2-) <-> D-erythro-3-methylmalate(2-) in the intracellular. R03898 (EC 4.2.1.35), encoded by YPA_3566 or YPA_3567.
- NADH(2-) + CO(2) + 2-oxobutanoate <-> D-erythro-3-methylmalate(2-) + NAD(+) in the intracellular. (2R,3S)-3-methylmalate:NAD+ oxidoreductase (EC 1.1.1.85, 1.1.1.n5), encoded by YPA_3565.
- H2O + citraconate(2-) <-> D-citramalate(2-) in the intracellular. (R)-2-Methylmalate hydro-lyase (EC 4.2.1.35), encoded by YPA_3566 or YPA_3567.
- H(+) + 2 pyruvate <-> CO(2) + 2-acetyllactate in the intracellular. pyruvate:pyruvate acetaldehydetransferase (decarboxylating) (EC 2.2.1.6, 4.1.3.18), encoded by YPA_0121 or YPA_0122 or YPA_1642 or YPA_1643 or YPA_3559 or YPA_3560 or MetaCyc_GHZU_136_MONOMER or MetaCyc_GHZU_137_MONOMER or MetaCyc_GHZU_1690_MONOMER or MetaCyc_GHZU_1691_MONOMER or MetaCyc_GHZU_3640_MONOMER or MetaCyc_GHZU_3641_MONOMER.
- 2 pyruvate <-> 4-hydroxy-4-methyl-2-oxoglutarate(2-) in the intracellular. 4-hydroxy-4-methyl-2-oxoglutarate pyruvate-lyase (pyruvate-forming) (EC 4.1.3.17), encoded by YPA_3459.
- CoA + itaconate(2-) + ATP <-> itaconyl-CoA(5-) + ADP + phosphate in the intracellular. Itaconate:CoA ligase (ADP-forming) (EC 6.2.1.5), encoded by YPA_0593 or YPA_0594.